Cardiolipin Biosynthesis CL(22:5(4Z,7Z,10Z,13Z,16Z)/16:0/18:0/18:0) (SMP0233871, PW235616)

Organism: Homo sapiens
Category: Metabolite Pathway / Metabolic

Reactions among these elements
1. Cytidine triphosphate + PA(22:5(4Z,7Z,10Z,13Z,16Z)/16:0) => Pyrophosphate + CDP-DG(22:5(4Z,7Z,10Z,13Z,16Z)/16:0); catalysed by Phosphatidate cytidylyltransferase 2 (CDS2)
2. Dihydroxyacetone phosphate + NADH => Glycerol 3-phosphate + NAD; catalysed by Glycerol-3-phosphate dehydrogenase [NAD(+)], cytoplasmic (GPD1)
3. CDP-DG(22:5(4Z,7Z,10Z,13Z,16Z)/16:0) + Glycerol 3-phosphate => PGP(22:5(4Z,7Z,10Z,13Z,16Z)/16:0) + Cytidine monophosphate; catalysed by CDP-diacylglycerol--glycerol-3-phosphate 3-phosphatidyltransferase, mitochondrial (PGS1)
4. Osbondoyl-CoA + Glycerol 3-phosphate => Coenzyme A + LysoPA(22:5(4Z,7Z,10Z,13Z,16Z)/0:0); catalysed by Glycerol-3-phosphate acyltransferase (GPAM)

Proteins
Glycerol-3-phosphate dehydrogenase [NAD(+)], cytoplasmic (GPD1, P21695); 1-Acyl-sn-glycerol-3-phosphate acyltransferase epsilon (AGPAT5, Q9NUQ2); Phosphatidate cytidylyltransferase 2 (CDS2, O95674); CDP-diacylglycerol--glycerol-3-phosphate 3-phosphatidyltransferase, mitochondrial (PGS1, Q32NB8); Phosphatidylglycerophosphatase and protein-tyrosine phosphatase 1 (PTPMT1, Q8WUK0); Cardiolipin synthase (CRLS1, Q9UJA2); Glycerol-3-phosphate acyltransferase

Genes in the diagram
GPAM

Metabolites
CDP-DG(18:0/18:0); CDP-DG(22:5(4Z,7Z,10Z,13Z,16Z)/16:0); Coenzyme A; Cytidine monophosphate; Cytidine triphosphate; Dihydroxyacetone phosphate; Glycerol 3-phosphate; Hydrogen Ion; LysoPA(22:5(4Z,7Z,10Z,13Z,16Z)/0:0); NAD; NADH; Osbondoyl-CoA; PA(22:5(4Z,7Z,10Z,13Z,16Z)/16:0); PG(16:0/16:0); PGP(22:5(4Z,7Z,10Z,13Z,16Z)/16:0); Phosphate; Pyrophosphate; Water

Summary
Cardiolipin (CL) is an important component of the inner mitochondrial membrane where it constitutes about 20% of the total lipid composition. It is essential for the optimal function of numerous enzymes that are involved in mitochondrial energy metabolism (Wikipedia). Cardiolipin biosynthesis occurs mainly in the mitochondria, but there also exists an alternative synthesis route for CDP-diacylglycerol that takes place in the endoplasmic reticulum. This second route may supplement this pathway. All membrane-localized enzymes are coloured dark green in the image. First, dihydroxyacetone phosphate (or glycerone phosphate) from glycolysis is used by the cytosolic enzyme glycerol-3-phosphate dehydrogenase [NAD(+)] to synthesize sn-glycerol 3-phosphate. Second, the mitochondrial outer membrane enzyme glycerol-3-phosphate acyltransferase esterifies an acyl-group to the sn-1 position of sn-glycerol 3-phosphate to form 1-acyl-sn-glycerol 3-phosphate (lysophosphatidic acid or LPA). Third, the enzyme 1-acyl-sn-glycerol-3-phosphate acyltransferase converts LPA into phosphatidic acid (PA or 1,2-diacyl-sn-glycerol 3-phosphate) by esterifying an acyl-group to the sn-2 position of the glycerol backbone. PA is then transferred to the inner mitochondrial membrane to continue cardiolipin synthesis. Fourth, magnesium-dependent phosphatidate cytidylyltransferase catalyzes the conversion of PA into CDP-diacylglycerol. Fifth, CDP-diacylglycerol--glycerol-3-phosphate 3-phosphatidyltransferase synthesizes phosphatidylglycerophosphate (PGP). Sixth, phosphatidylglycerophosphatase and protein-tyrosine phosphatase dephosphorylates PGP to form phosphatidylglycerol (PG). Last, cardiolipin synthase catalyzes the synthesis of cardiolipin by transferring a phosphatidyl group from a second CDP-diacylglycerol to PG. It requires a divalent metal cation cofactor.

References
PMID 16678169, PMID 21173190, PMID 22409430, PMID 16460752, PMID 24549054, PMID 7772607, PMID 14702039, PMID 17974005